A KEGG organism pathway
Organism: Gordonia sp. NB41Y (Prokaryotes > Bacteria > Actinomycetota > Gordonia)
Genes are placed on KEGG's reference pathway by orthology. The organism may not use every step.
Only part of this genome's gene assignments is listed here.

Reactions
Iminoaspartate => Quinolinate. Quinolinate + 2 H2O + Orthophosphate <=> Iminoaspartate + Glycerone phosphate (R04292, EC 2.5.1.72). Catalysed by quinolinate synthase: nadA (Q9K23_23545).
Nicotinate D-ribonucleotide <=> Deamino-NAD+. ATP + Nicotinate D-ribonucleotide <=> Diphosphate + Deamino-NAD+ (R03005, EC 2.7.7.18). Catalysed by nicotinate-nucleotide adenylyltransferase: nadD (Q9K23_22035).
Deamino-NAD+ => Nicotinate D-ribonucleotide. Deamino-NAD+ + H2O <=> AMP + Nicotinate D-ribonucleotide (R03004, EC 3.6.1.22). Catalysed by NAD+ diphosphatase: nudC (Q9K23_20405).
NAD+ => Nicotinamide D-ribonucleotide. NAD+ + H2O <=> AMP + Nicotinamide D-ribonucleotide (R00103, EC 3.6.1.22). Catalysed by NAD+ diphosphatase: nudC.
Nicotinamide D-ribonucleotide <=> NAD+. ATP + Nicotinamide D-ribonucleotide <=> Diphosphate + NAD+ (R00137, EC 2.7.7.18). Catalysed by nicotinate-nucleotide adenylyltransferase: nadD.

Name of this pathway: Nicotinate and nicotinamide metabolism - Gordonia sp. NB41Y
KEGG pathway gon00760
Class: Metabolism > Metabolism of cofactors and vitamins
